SRR9206512.asm1 (Gibbons-Lab/2021_microbiome_course_data): Terpenoid backbone biosynthesis
Organism: an organism or community that the file does not name
4 reactions and 4 genes.
The model file names no subsystems; reactions are grouped by the subsystem or pathway that their identifiers have in BiGG, VMH, KEGG or MetaCyc, so a group may be only a fragment of its pathway.

- Geranylgeranyl diphosphate + Isopentenyl diphosphate -> All trans Pentaprenyl diphosphate + Diphosphate in the cytosol. Geranylgeranyltranstransferase (EC 2.5.1.81), encoded by k141_114_56 or k141_218_8.
- Isopentenyl diphosphate + All trans Pentaprenyl diphosphate -> All trans Hexaprenyl diphosphate + Diphosphate in the cytosol. Trans pentaprenyltranstransferase (EC 2.5.1.-), encoded by k141_114_56.
- Hydroxymethylglutaryl CoA -> Acetoacetate + Acetyl-CoA in the cytosol. Hydroxymethylglutaryl-CoA lyase (EC 4.1.3.4), encoded by k141_156_58.
- 2-C-methyl-D-erythritol 2,4-cyclodiphosphate + NADPH -> 1-hydroxy-2-methyl-2-(E)-butenyl 4-diphosphate + H2O + NADP+ in the cytosol. 2C-methyl-D-erythritol 2,4 cyclodiphosphate dehydratase, encoded by k141_180_54.